# Carbon metabolism - Hydrogenophaga crassostreae
KEGG pathway hyl01200
Organism: Hydrogenophaga crassostreae (Prokaryotes > Bacteria > Betaproteobacteria > Hydrogenophaga)
Derived from the reference map by orthology, which does not show that the pathway is active here.
Only part of this genome's gene assignments is listed here.
Class: Pathway map

[Reductive pentose phosphate cycle (Calvin cycle) (module M00165, complete in this genome)]
1. CO2 + D-Ribulose 1,5-bisphosphate => 3-Phospho-D-glycerate. D-Ribulose 1,5-bisphosphate + CO2 + H2O <=> 2 3-Phospho-D-glycerate (R00024, EC 4.1.1.39). Catalysed by ribulose-bisphosphate carboxylase large chain: LPB072_18325; ribulose-bisphosphate carboxylase small chain: LPB072_18320.
2. 3-Phospho-D-glycerate <=> 3-Phospho-D-glyceroyl phosphate. ATP + 3-Phospho-D-glycerate <=> ADP + 3-Phospho-D-glyceroyl phosphate (R01512, EC 2.7.2.3). Catalysed by phosphoglycerate kinase: LPB072_18340, LPB072_22170.
3. 3-Phospho-D-glyceroyl phosphate <=> D-Glyceraldehyde 3-phosphate. D-Glyceraldehyde 3-phosphate + Orthophosphate + NAD+ <=> 3-Phospho-D-glyceroyl phosphate + NADH + H+ (R01061, EC 1.2.1.12). Catalysed by glyceraldehyde 3-phosphate dehydrogenase (phosphorylating): LPB072_22575.
4. D-Glyceraldehyde 3-phosphate <=> Glycerone phosphate (R01015, EC 5.3.1.1). Catalysed by triosephosphate isomerase (TIM): LPB072_17135.
5. D-Glyceraldehyde 3-phosphate + Glycerone phosphate <=> D-Fructose 1,6-bisphosphate. D-Fructose 1,6-bisphosphate <=> Glycerone phosphate + D-Glyceraldehyde 3-phosphate (R01068, EC 4.1.2.13). Catalysed by fructose-bisphosphate aldolase, class II: LPB072_18335, LPB072_21810.
6. D-Fructose 1,6-bisphosphate => D-Fructose 6-phosphate. D-Fructose 1,6-bisphosphate + H2O <=> D-Fructose 6-phosphate + Orthophosphate (R00762, EC 3.1.3.11). Catalysed by fructose-1,6-bisphosphatase I / sedoheptulose-1,7-bisphosphatase: LPB072_18360; fructose-1,6-bisphosphatase I: LPB072_05305.
7. D-Fructose 6-phosphate + D-Glyceraldehyde 3-phosphate <=> D-Erythrose 4-phosphate + D-Xylulose 5-phosphate (R01067, EC 2.2.1.1). Catalysed by transketolase: LPB072_18350, LPB072_22580.
8. D-Erythrose 4-phosphate + Glycerone phosphate => Sedoheptulose 1,7-bisphosphate. Sedoheptulose 1,7-bisphosphate <=> Glycerone phosphate + D-Erythrose 4-phosphate (R01829, EC 4.1.2.13). Catalysed by fructose-bisphosphate aldolase, class II: LPB072_18335, LPB072_21810.
9. From the product of step 7: D-Erythrose 4-phosphate + D-Fructose 6-phosphate <=> Sedoheptulose 7-phosphate + D-Glyceraldehyde 3-phosphate. Sedoheptulose 7-phosphate + D-Glyceraldehyde 3-phosphate <=> D-Erythrose 4-phosphate + D-Fructose 6-phosphate (R08575, EC 2.2.1.2). Catalysed by transaldolase: LPB072_03130.
10. From the product of step 8: Sedoheptulose 1,7-bisphosphate => Sedoheptulose 7-phosphate. Sedoheptulose 1,7-bisphosphate + H2O <=> Sedoheptulose 7-phosphate + Orthophosphate (R01845, EC 3.1.3.11, 3.1.3.37). Catalysed by fructose-1,6-bisphosphatase I / sedoheptulose-1,7-bisphosphatase: LPB072_18360.
11. Sedoheptulose 7-phosphate + D-Glyceraldehyde 3-phosphate <=> D-Ribose 5-phosphate + D-Xylulose 5-phosphate (R01641, EC 2.2.1.1). Catalysed by transketolase: LPB072_18350, LPB072_22580.
12. D-Ribose 5-phosphate <=> D-Ribulose 5-phosphate (R01056, EC 5.3.1.6). Catalysed by ribose 5-phosphate isomerase A: LPB072_12005.
13. From the product of step 11: D-Xylulose 5-phosphate <=> D-Ribulose 5-phosphate. D-Ribulose 5-phosphate <=> D-Xylulose 5-phosphate (R01529, EC 5.1.3.1). Catalysed by ribulose-phosphate 3-epimerase: LPB072_18365, LPB072_21555.
14. D-Ribulose 5-phosphate => D-Ribulose 1,5-bisphosphate. ATP + D-Ribulose 5-phosphate <=> ADP + D-Ribulose 1,5-bisphosphate (R01523, EC 2.7.1.19). Catalysed by phosphoribulokinase: LPB072_18355.

[Glycolysis (Embden-Meyerhof pathway), glucose => pyruvate (module M00001, complete in this genome)]
1. alpha-D-Glucose => alpha-D-Glucose 6-phosphate. ATP + alpha-D-Glucose <=> ADP + alpha-D-Glucose 6-phosphate (R01786, EC 2.7.1.2). Catalysed by glucokinase: LPB072_14870.
2. alpha-D-Glucose 6-phosphate <=> D-Fructose 6-phosphate (R13199, EC 5.3.1.9). Catalysed by glucose-6-phosphate isomerase: LPB072_14930.
3. D-Fructose 6-phosphate => D-Fructose 1,6-bisphosphate. ATP + D-Fructose 6-phosphate <=> ADP + D-Fructose 1,6-bisphosphate (R00756, EC 2.7.1.11). Catalysed by 6-phosphofructokinase 2: LPB072_22625; ATP-dependent phosphofructokinase / diphosphate-dependent phosphofructokinase: LPB072_18860.
4. D-Fructose 1,6-bisphosphate <=> Glycerone phosphate + D-Glyceraldehyde 3-phosphate. Reaction R01068 (LPB072_18335, LPB072_21810), as in step 5 of module M00165.
5. Glycerone phosphate <=> D-Glyceraldehyde 3-phosphate. Reaction R01015 (LPB072_17135), as in step 4 of module M00165.
6. D-Glyceraldehyde 3-phosphate <=> 3-Phospho-D-glyceroyl phosphate. Reaction R01061 (LPB072_22575), as in step 3 of module M00165.
7. 3-Phospho-D-glyceroyl phosphate <=> 3-Phospho-D-glycerate. Reaction R01512 (LPB072_18340, LPB072_22170), as in step 2 of module M00165.
8. 3-Phospho-D-glycerate <=> 2-Phospho-D-glycerate. 2-Phospho-D-glycerate <=> 3-Phospho-D-glycerate (R01518, EC 5.4.2.11). Catalysed by 2,3-bisphosphoglycerate-dependent phosphoglycerate mutase: gpmA (LPB072_05215); 2,3-bisphosphoglycerate-dependent phosphoglycerate mutase: LPB072_04145, LPB072_19990.
9. 2-Phospho-D-glycerate <=> Phosphoenolpyruvate. 2-Phospho-D-glycerate <=> Phosphoenolpyruvate + H2O (R00658, EC 4.2.1.11). Catalysed by enolase 1/2/3: LPB072_13825, LPB072_13970.
10. Phosphoenolpyruvate => Pyruvate. ATP + Pyruvate <=> ADP + Phosphoenolpyruvate (R00200, EC 2.7.1.40). Catalysed by pyruvate kinase: LPB072_21820.

[Citrate cycle, first carbon oxidation, oxaloacetate => 2-oxoglutarate (module M00010, complete in this genome)]
1. Oxaloacetate + Acetyl-CoA <=> Citrate. Citrate + CoA <=> Acetyl-CoA + H2O + Oxaloacetate (R00351, EC 2.3.3.1). Catalysed by citrate synthase: LPB072_16660.
2. Citrate => Isocitrate. Citrate <=> cis-Aconitate + H2O (R01325, EC 4.2.1.3). Catalysed by aconitate hydratase 2 / 2-methylisocitrate dehydratase: LPB072_16615; aconitate hydratase A / 2-methylisocitrate dehydratase: acnA (LPB072_16595). Then: Isocitrate <=> cis-Aconitate + H2O (R01900, EC 4.2.1.3). Catalysed by aconitate hydratase 2 / 2-methylisocitrate dehydratase: LPB072_16615; aconitate hydratase A / 2-methylisocitrate dehydratase: acnA. Alternatively: Citrate <=> Isocitrate (R01324, EC 4.2.1.3). Catalysed by aconitate hydratase 2 / 2-methylisocitrate dehydratase: LPB072_16615; aconitate hydratase A / 2-methylisocitrate dehydratase: acnA.
3. Isocitrate => 2-Oxoglutarate. Isocitrate + NADP+ <=> Oxalosuccinate + NADPH + H+ (R01899, EC 1.1.1.42). Catalysed by isocitrate dehydrogenase: LPB072_12915, LPB072_12925. Then: Oxalosuccinate <=> 2-Oxoglutarate + CO2 (R00268, EC 1.1.1.42). Catalysed by isocitrate dehydrogenase: LPB072_12915, LPB072_12925. Alternatively: Isocitrate + NADP+ <=> 2-Oxoglutarate + CO2 + NADPH + H+ (R00267, EC 1.1.1.42). Catalysed by isocitrate dehydrogenase: LPB072_12915, LPB072_12925. Alternatively: Isocitrate + NAD+ <=> 2-Oxoglutarate + CO2 + NADH + H+ (R00709, EC 1.1.1.41). Catalysed by isocitrate dehydrogenase (NAD+): LPB072_14515.

[Glyoxylate cycle (module M00012, complete in this genome)]
1. Acetyl-CoA + Oxaloacetate <=> Citrate. Reaction R00351 (LPB072_16660), as in step 1 of module M00010.
2. Citrate => cis-Aconitate. Reaction R01325 (LPB072_16615, acnA), as in step 2 of module M00010.
3. cis-Aconitate => Isocitrate. Reaction R01900 (LPB072_16615, acnA), as in step 2 of module M00010.
4. Isocitrate => Glyoxylate. Isocitrate <=> Succinate + Glyoxylate (R00479, EC 4.1.3.1). Catalysed by isocitrate/methylisocitrate lyase: LPB072_13285.
5. Acetyl-CoA + Glyoxylate <=> (S)-Malate. (S)-Malate + CoA <=> Acetyl-CoA + H2O + Glyoxylate (R00472, EC 2.3.3.9). Catalysed by malate synthase: LPB072_02055.
6. (S)-Malate <=> Oxaloacetate. (S)-Malate + NAD+ <=> Oxaloacetate + NADH + H+ (R00342, EC 1.1.1.37). Catalysed by malate dehydrogenase: LPB072_16625.

[Entner-Doudoroff pathway, glucose-6P => glyceraldehyde-3P + pyruvate (module M00008, complete in this genome)]
1. beta-D-Glucose 6-phosphate => D-Glucono-1,5-lactone 6-phosphate. beta-D-Glucose 6-phosphate + NADP+ <=> D-Glucono-1,5-lactone 6-phosphate + NADPH + H+ (R02736, EC 1.1.1.363, 1.1.1.49). Catalysed by glucose-6-phosphate 1-dehydrogenase: LPB072_14910.
2. D-Glucono-1,5-lactone 6-phosphate => 6-Phospho-D-gluconate. D-Glucono-1,5-lactone 6-phosphate + H2O <=> 6-Phospho-D-gluconate (R02035, EC 3.1.1.31). Catalysed by 6-phosphogluconolactonase: LPB072_14915; 6-phosphogluconolactonase: LPB072_22685.
3. 6-Phospho-D-gluconate => 2-Dehydro-3-deoxy-6-phospho-D-gluconate. 6-Phospho-D-gluconate <=> 2-Dehydro-3-deoxy-6-phospho-D-gluconate + H2O (R02036, EC 4.2.1.12). Catalysed by phosphogluconate dehydratase: LPB072_14920.
4. 2-Dehydro-3-deoxy-6-phospho-D-gluconate <=> D-Glyceraldehyde 3-phosphate + Pyruvate (R05605, EC 4.1.2.14). Catalysed by 2-dehydro-3-deoxyphosphogluconate aldolase / (4S)-4-hydroxy-2-oxoglutarate aldolase: LPB072_14925.

[Glycine cleavage system (module M00621, complete in this genome)]
1. Glycine + Lipoylprotein <=> [Protein]-S8-aminomethyldihydrolipoyllysine + CO2 (R03425, EC 1.4.4.2). Catalysed by glycine cleavage system P protein (glycine dehydrogenase): LPB072_08280.
2. [Protein]-S8-aminomethyldihydrolipoyllysine + Tetrahydrofolate <=> Dihydrolipoylprotein + 5,10-Methylenetetrahydrofolate + Ammonia (R04125, EC 2.1.2.10). Catalysed by glycine cleavage system T protein (aminomethyltransferase): gcvT (LPB072_08295).
3. Dihydrolipoylprotein => Lipoylprotein. Dihydrolipoylprotein + NAD+ <=> Lipoylprotein + NADH + H+ (R03815, EC 1.8.1.4). Catalysed by dihydrolipoyl dehydrogenase: LPB072_10630, LPB072_10710.
4. From the substrate of step 2: Glycine + Tetrahydrofolate => Ammonia + 5,10-Methylenetetrahydrofolate. Glycine + Tetrahydrofolate + NAD+ <=> 5,10-Methylenetetrahydrofolate + Ammonia + CO2 + NADH + H+ (R01221, EC 1.4.1.27). Catalysed by glycine cleavage system P protein (glycine dehydrogenase): LPB072_08280; dihydrolipoyl dehydrogenase: LPB072_10630, LPB072_10710; glycine cleavage system T protein (aminomethyltransferase): gcvT.

[Serine biosynthesis, glycerate-3P => serine (module M00020, complete in this genome)]
1. 3-Phospho-D-glycerate => 3-Phosphonooxypyruvate. 3-Phospho-D-glycerate + NAD+ <=> 3-Phosphonooxypyruvate + NADH + H+ (R01513, EC 1.1.1.95). Catalysed by D-3-phosphoglycerate dehydrogenase / 2-oxoglutarate reductase: LPB072_12985, LPB072_17855.
2. 3-Phosphonooxypyruvate => O-Phospho-L-serine. O-Phospho-L-serine + 2-Oxoglutarate <=> 3-Phosphonooxypyruvate + L-Glutamate (R04173, EC 2.6.1.52). Catalysed by phosphoserine aminotransferase: LPB072_09085.
3. O-Phospho-L-serine => L-Serine. O-Phospho-L-serine + H2O <=> L-Serine + Orthophosphate (R00582, EC 3.1.3.3). Catalysed by phosphoserine phosphatase: LPB072_10390.

[Cysteine biosynthesis, serine => cysteine (module M00021, complete in this genome)]
1. L-Serine => O-Acetyl-L-serine. L-Serine + Acetyl-CoA <=> O-Acetyl-L-serine + CoA (R00586, EC 2.3.1.30). Catalysed by serine O-acetyltransferase: LPB072_12165, LPB072_16610, LPB072_17370.
2. O-Acetyl-L-serine + Hydrogen sulfide => L-Cysteine. O-Acetyl-L-serine + Hydrogen sulfide <=> L-Cysteine + Acetate (R00897, EC 2.5.1.47). Catalysed by cysteine synthase: LPB072_10980.

[Phosphate acetyltransferase-acetate kinase pathway, acetyl-CoA => acetate (module M00579, complete in this genome)]
1. Acetyl-CoA <=> Acetyl phosphate. Acetyl-CoA + Orthophosphate <=> CoA + Acetyl phosphate (R00230, EC 2.3.1.8). Catalysed by phosphate acetyltransferase: LPB072_21835.
2. Acetyl phosphate <=> Acetate. ATP + Acetate <=> ADP + Acetyl phosphate (R00315, EC 2.7.2.1). Catalysed by acetate kinase: LPB072_21840.

[Citrate cycle (TCA cycle, Krebs cycle) (module M00009, partly present)]
1. Acetyl-CoA + Oxaloacetate <=> Citrate. Reaction R00351 (LPB072_16660), as in step 1 of module M00010.
2. Citrate => Isocitrate. Reaction R01325 (LPB072_16615, acnA), as in step 2 of module M00010. Then: Reaction R01900 (LPB072_16615, acnA), as in step 2 of module M00010. Alternatively: Reaction R01324 (LPB072_16615, acnA), as in step 2 of module M00010.
3. Isocitrate => 2-Oxoglutarate. Reaction R01899 (LPB072_12915, LPB072_12925), as in step 3 of module M00010. Then: Reaction R00268 (LPB072_12915, LPB072_12925), as in step 3 of module M00010. Alternatively: Reaction R00267 (LPB072_12915, LPB072_12925), as in step 3 of module M00010. Alternatively: Reaction R00709 (LPB072_14515), as in step 3 of module M00010.
4. 2-Oxoglutarate + Enzyme N6-(lipoyl)lysine => [Dihydrolipoyllysine-residue succinyltransferase] S-succinyldihydrolipoyllysine. Reaction R00621 then R03316 or R01700.
5. [Dihydrolipoyllysine-residue succinyltransferase] S-succinyldihydrolipoyllysine => Succinyl-CoA + Enzyme N6-(dihydrolipoyl)lysine. Succinyl-CoA + Enzyme N6-(dihydrolipoyl)lysine <=> CoA + [Dihydrolipoyllysine-residue succinyltransferase] S-succinyldihydrolipoyllysine (R02570, EC 2.3.1.61). Catalysed by 2-oxoglutarate dehydrogenase E2 component (dihydrolipoamide succinyltransferase): LPB072_10705.
6. Enzyme N6-(dihydrolipoyl)lysine => Enzyme N6-(lipoyl)lysine. Enzyme N6-(dihydrolipoyl)lysine + NAD+ <=> Enzyme N6-(lipoyl)lysine + NADH + H+ (R07618, EC 1.8.1.4). Catalysed by dihydrolipoyl dehydrogenase: LPB072_10630, LPB072_10710.
7. Succinyl-CoA <=> Succinate. ATP + Succinate + CoA <=> ADP + Orthophosphate + Succinyl-CoA (R00405, EC 6.2.1.5). Catalysed by succinyl-CoA synthetase alpha subunit: LPB072_22480; succinyl-CoA synthetase beta subunit: LPB072_22485. Alternatively: Succinyl-CoA + Acetate <=> Acetyl-CoA + Succinate (R10343, EC 2.8.3.18). Catalysed by succinyl-CoA:acetate CoA-transferase: LPB072_21095.
8. Succinate <=> Fumarate. Quinone + Succinate <=> Hydroquinone + Fumarate (R02164, EC 1.3.5.1). Catalysed by succinate dehydrogenase flavoprotein subunit: LPB072_16645; succinate dehydrogenase iron-sulfur subunit: LPB072_16650, LPB072_17905; succinate dehydrogenase cytochrome b subunit: LPB072_16635; succinate dehydrogenase membrane anchor subunit: LPB072_16640.
9. Fumarate <=> (S)-Malate. (S)-Malate <=> Fumarate + H2O (R01082, EC 4.2.1.2). Catalysed by fumarate hydratase, class I: LPB072_13395.
10. (S)-Malate <=> Oxaloacetate. Reaction R00342 (LPB072_16625), as in step 6 of module M00012.

[Reductive citrate cycle (Arnon-Buchanan cycle) (module M00173, partly present)]
1. Acetyl-CoA <=> Pyruvate. Reaction R01196 or R10866.
2. Pyruvate => Phosphoenolpyruvate. ATP + Pyruvate + H2O <=> AMP + Phosphoenolpyruvate + Orthophosphate (R00199, EC 2.7.9.2). Catalysed by pyruvate, water dikinase: LPB072_15760.
3. Phosphoenolpyruvate => Oxaloacetate. Orthophosphate + Oxaloacetate <=> H2O + Phosphoenolpyruvate + CO2 (R00345, EC 4.1.1.31). Catalysed by phosphoenolpyruvate carboxylase: LPB072_16905.
Alternative to steps 2-3: Pyruvate => Oxaloacetate. ATP + Pyruvate + HCO3- <=> ADP + Orthophosphate + Oxaloacetate (R00344, EC 6.4.1.1). Catalysed by pyruvate carboxylase: LPB072_08045.
4. Oxaloacetate <=> (S)-Malate. Reaction R00342 (LPB072_16625), as in step 6 of module M00012.
5. (S)-Malate <=> Fumarate. Reaction R01082 (LPB072_13395), as in step 9 of module M00009.
6. Fumarate <=> Succinate. Reaction R02164 (LPB072_16645, LPB072_16650, LPB072_17905, LPB072_16635, LPB072_16640), as in step 8 of module M00009.
7. Succinate <=> Succinyl-CoA. Reaction R00405 (LPB072_22480, LPB072_22485), as in step 7 of module M00009.
8. Succinyl-CoA <=> 2-Oxoglutarate. Reaction R01197.
9. 2-Oxoglutarate <=> Isocitrate. Reaction R00267 (LPB072_12915, LPB072_12925), as in step 3 of module M00010.
10. Isocitrate => cis-Aconitate. Reaction R01900 (LPB072_16615, acnA), as in step 2 of module M00010.
11. cis-Aconitate => Citrate. Reaction R01325 (LPB072_16615, acnA), as in step 2 of module M00010.
12. Citrate => (3S)-Citryl-CoA. Reaction R01322.
13. (3S)-Citryl-CoA => Oxaloacetate + Acetyl-CoA. Reaction R00354.

[Formaldehyde assimilation, serine pathway (module M00346, partly present)]
1. Glycine => L-Serine. 5,10-Methylenetetrahydrofolate + Glycine + H2O <=> Tetrahydrofolate + L-Serine (R00945, EC 2.1.2.1). Catalysed by glycine hydroxymethyltransferase: glyA (LPB072_08840), LPB072_15960.
2. L-Serine => Hydroxypyruvate. Reaction R00588.
3. Hydroxypyruvate => D-Glycerate. Reaction R01388.
4. D-Glycerate => 2-Phospho-D-glycerate. D-Glycerate + ATP <=> 2-Phospho-D-glycerate + ADP (R08572, EC 2.7.1.165). Catalysed by glycerate 2-kinase: LPB072_16450, LPB072_22730.
5. 2-Phospho-D-glycerate <=> Phosphoenolpyruvate. Reaction R00658 (LPB072_13825, LPB072_13970), as in step 9 of module M00001.
6. Phosphoenolpyruvate => Oxaloacetate. Reaction R00345 (LPB072_16905), as in step 3 of module M00173.
7. Oxaloacetate <=> (S)-Malate. Reaction R00342 (LPB072_16625), as in step 6 of module M00012.
8. (S)-Malate => L-Malyl-CoA. Reaction R01256.
9. L-Malyl-CoA <=> Glyoxylate. Reaction R00473.
10. Glyoxylate => Glycine. Reaction R00588.

[Propanoyl-CoA metabolism, propanoyl-CoA => succinyl-CoA (module M00741, partly present)]
1. Propanoyl-CoA => (S)-Methylmalonyl-CoA. ATP + Propanoyl-CoA + HCO3- <=> ADP + Orthophosphate + (S)-Methylmalonyl-CoA (R01859, EC 6.4.1.3). Catalysed by propionyl-CoA carboxylase alpha subunit: LPB072_09775; propionyl-CoA carboxylase beta subunit: LPB072_09770.
2. (S)-Methylmalonyl-CoA => (R)-Methylmalonyl-CoA. Reaction R02765.
3. (R)-Methylmalonyl-CoA <=> Succinyl-CoA (R00833, EC 5.4.99.2). Catalysed by methylmalonyl-CoA mutase: LPB072_09760.

[Further reactions]
Acetyl-CoA => Malonyl-CoA. ATP + Acetyl-CoA + HCO3- <=> ADP + Orthophosphate + Malonyl-CoA (R00742, EC 6.4.1.2). Catalysed by acetyl-CoA carboxylase, biotin carboxylase subunit: LPB072_00815, LPB072_20790; acetyl-CoA carboxylase carboxyl transferase subunit alpha: LPB072_08895; acetyl-CoA carboxylase carboxyl transferase subunit beta: LPB072_16720; acetyl-CoA carboxylase biotin carboxyl carrier protein: LPB072_00110, LPB072_00820, LPB072_20795.
3-Hydroxypropionyl-CoA => Propenoyl-CoA. 3-Hydroxypropionyl-CoA <=> Propenoyl-CoA + H2O (R03045, EC 4.2.1.17). Catalysed by 3-hydroxyacyl-CoA dehydrogenase / enoyl-CoA hydratase / 3-hydroxybutyryl-CoA epimerase: LPB072_10960.
3-Methylfumaryl-CoA => (3S)-Citramalyl-CoA. 3-Methylfumaryl-CoA + H2O <=> (3S)-Citramalyl-CoA (R09282, EC 4.2.1.153). Catalysed by 3-methylfumaryl-CoA hydratase: LPB072_14645.
Crotonoyl-CoA <=> (S)-3-Hydroxybutanoyl-CoA. (S)-3-Hydroxybutanoyl-CoA <=> Crotonoyl-CoA + H2O (R03026, EC 4.2.1.17). Catalysed by 3-hydroxyacyl-CoA dehydrogenase / enoyl-CoA hydratase / 3-hydroxybutyryl-CoA epimerase: LPB072_10960.
(S)-3-Hydroxybutanoyl-CoA <=> Acetoacetyl-CoA. (S)-3-Hydroxybutanoyl-CoA + NAD+ <=> Acetoacetyl-CoA + NADH + H+ (R01975, EC 1.1.1.35). Catalysed by 3-hydroxyacyl-CoA dehydrogenase / enoyl-CoA hydratase / 3-hydroxybutyryl-CoA epimerase: LPB072_10960; 3-hydroxyacyl-CoA dehydrogenase: LPB072_04210, LPB072_04270, LPB072_21360.
Acetoacetyl-CoA <=> Acetyl-CoA. 2 Acetyl-CoA <=> CoA + Acetoacetyl-CoA (R00238, EC 2.3.1.16, 2.3.1.9). Catalysed by acetyl-CoA C-acetyltransferase: LPB072_04205, LPB072_04275, LPB072_06915, LPB072_09725, LPB072_10965, LPB072_16180, LPB072_20390.
Acetoacetyl-CoA <=> (R)-3-Hydroxybutanoyl-CoA. (R)-3-Hydroxybutanoyl-CoA + NADP+ <=> Acetoacetyl-CoA + NADPH + H+ (R01977, EC 1.1.1.36). Catalysed by acetoacetyl-CoA reductase: LPB072_09730.
D-Ribulose 1,5-bisphosphate => 2-Phosphoglycolate + 3-Phospho-D-glycerate. D-Ribulose 1,5-bisphosphate + Oxygen <=> 3-Phospho-D-glycerate + 2-Phosphoglycolate (R03140, EC 4.1.1.39). Catalysed by ribulose-bisphosphate carboxylase large chain: LPB072_18325; ribulose-bisphosphate carboxylase small chain: LPB072_18320.
beta-D-Glucose 6-phosphate => D-Glucono-1,5-lactone 6-phosphate. beta-D-Glucose 6-phosphate + NAD+ <=> D-Glucono-1,5-lactone 6-phosphate + NADH + H+ (R10907, EC 1.1.1.363). Catalysed by glucose-6-phosphate 1-dehydrogenase: LPB072_14910.
Acetate => Acetyl-CoA. ATP + Acetate + CoA <=> AMP + Diphosphate + Acetyl-CoA (R00235, EC 6.2.1.1). Catalysed by acetyl-CoA synthetase: LPB072_05340, LPB072_13390.
10-Formyltetrahydrofolate => 5,10-Methenyltetrahydrofolate. 5,10-Methenyltetrahydrofolate + H2O <=> 10-Formyltetrahydrofolate + H+ (R01655, EC 3.5.4.9). Catalysed by methylenetetrahydrofolate dehydrogenase (NADP+) / methenyltetrahydrofolate cyclohydrolase: LPB072_10605.
5,10-Methenyltetrahydrofolate => 5,10-Methylenetetrahydrofolate. 5,10-Methylenetetrahydrofolate + NADP+ <=> 5,10-Methenyltetrahydrofolate + NADPH (R01220, EC 1.5.1.5). Catalysed by methylenetetrahydrofolate dehydrogenase (NADP+) / methenyltetrahydrofolate cyclohydrolase: LPB072_10605.
5,10-Methylenetetrahydrofolate => 5-Methyltetrahydrofolate. 5-Methyltetrahydrofolate + NAD+ <=> 5,10-Methylenetetrahydrofolate + NADH + H+ (R07168, EC 1.5.1.54). Catalysed by methylenetetrahydrofolate reductase (NADH): LPB072_20135.
Propanoyl-CoA => Propenoyl-CoA. Electron-transferring flavoprotein + Propanoyl-CoA <=> Reduced electron-transferring flavoprotein + Propenoyl-CoA (R04432, EC 1.3.8.1). Catalysed by butyryl-CoA dehydrogenase: LPB072_20365.
3-Oxopropanoate => Acetyl-CoA. 3-Oxopropanoate + CoA + NAD+ <=> Acetyl-CoA + CO2 + NADH + H+ (R00705, EC 1.2.1.18, 1.2.1.27). Catalysed by malonate-semialdehyde dehydrogenase (acetylating) / methylmalonate-semialdehyde dehydrogenase: LPB072_14460, LPB072_21775.
3-Oxopropanoate => Acetyl-CoA. 3-Oxopropanoate + CoA + NADP+ <=> Acetyl-CoA + CO2 + NADPH + H+ (R00706, EC 1.2.1.18). Catalysed by malonate-semialdehyde dehydrogenase (acetylating) / methylmalonate-semialdehyde dehydrogenase: LPB072_14460, LPB072_21775.
2-Dehydro-3-deoxy-D-gluconate => 2-Dehydro-3-deoxy-6-phospho-D-gluconate. ATP + 2-Dehydro-3-deoxy-D-gluconate <=> ADP + 2-Dehydro-3-deoxy-6-phospho-D-gluconate (R01541, EC 2.7.1.45). Catalysed by 2-dehydro-3-deoxygluconokinase: LPB072_08945.
(S)-Malate <=> Pyruvate + CO2. (S)-Malate + NADP+ <=> Pyruvate + CO2 + NADPH + H+ (R00216, EC 1.1.1.40). Catalysed by malate dehydrogenase (oxaloacetate-decarboxylating)(NADP+): LPB072_16555, LPB072_22630.
D-Ribose 5-phosphate <=> 5-Phospho-alpha-D-ribose 1-diphosphate. ATP + D-Ribose 5-phosphate <=> AMP + 5-Phospho-alpha-D-ribose 1-diphosphate (R01049, EC 2.7.6.1). Catalysed by ribose-phosphate pyrophosphokinase: LPB072_09705, LPB072_18635.
(Z)-But-2-ene-1,2,3-tricarboxylate <=> (2S,3R)-3-Hydroxybutane-1,2,3-tricarboxylate. (2S,3R)-3-Hydroxybutane-1,2,3-tricarboxylate <=> (Z)-But-2-ene-1,2,3-tricarboxylate + H2O (R04425, EC 4.2.1.99). Catalysed by aconitate hydratase 2 / 2-methylisocitrate dehydratase: LPB072_16615; aconitate hydratase A / 2-methylisocitrate dehydratase: acnA.
Pyruvate => Acetyl-CoA. Pyruvate + CoA + NAD+ <=> Acetyl-CoA + CO2 + NADH + H+ (R00209, EC 1.2.1.104). Catalysed by pyruvate dehydrogenase E1 component: LPB072_01585, LPB072_10620; dihydrolipoyl dehydrogenase: LPB072_10630, LPB072_10710; pyruvate dehydrogenase E2 component (dihydrolipoyllysine-residue acetyltransferase): LPB072_10625.
Succinate semialdehyde <=> 4-Hydroxybutanoic acid. 4-Hydroxybutanoic acid + NAD+ <=> Succinate semialdehyde + NADH + H+ (R01644, EC 1.1.1.61). Catalysed by 4-hydroxybutyrate dehydrogenase: LPB072_10990.
Butanoyl-CoA => Crotonoyl-CoA. Butanoyl-CoA + FAD <=> FADH2 + Crotonoyl-CoA (R01175, EC 1.3.8.1). Catalysed by butyryl-CoA dehydrogenase: LPB072_20365.
(S)-3-Hydroxybutanoyl-CoA <=> Acetoacetyl-CoA. (S)-3-Hydroxybutanoyl-CoA + NADP+ <=> Acetoacetyl-CoA + NADPH + H+ (R01976, EC 1.1.1.157). Catalysed by 3-hydroxybutyryl-CoA dehydrogenase: LPB072_03575, LPB072_13000.
2-Oxoglutarate => Succinyl-CoA. 2-Oxoglutarate + CoA + NAD+ <=> Succinyl-CoA + CO2 + NADH + H+ (R08549, EC 1.2.1.105). Catalysed by dihydrolipoyl dehydrogenase: LPB072_10630, LPB072_10710; 2-oxoglutarate dehydrogenase E2 component (dihydrolipoamide succinyltransferase): LPB072_10705.
alpha-D-Glucose 6-phosphate <=> beta-D-Fructose 6-phosphate (R02740, EC 5.3.1.9). Catalysed by glucose-6-phosphate isomerase: LPB072_14930.
L-Serine => Ammonia + Pyruvate. L-Serine <=> Pyruvate + Ammonia (R00220, EC 4.3.1.17, 4.3.1.19). Catalysed by L-serine dehydratase: LPB072_08270; threonine dehydratase: LPB072_01380, LPB072_02560, LPB072_03065, LPB072_04735.
Formate => CO2. Formate + NAD+ <=> H+ + CO2 + NADH (R00519, EC 1.17.1.9). Catalysed by formate dehydrogenase major subunit: LPB072_06740; formate dehydrogenase subunit delta: LPB072_06750.
Formaldehyde => Formate. S-Formylglutathione + H2O <=> Formate + Glutathione (R00527, EC 3.1.2.12). Catalysed by S-formylglutathione hydrolase: LPB072_16505.
Formaldehyde => Formate. S-(Hydroxymethyl)glutathione + NAD+ <=> S-Formylglutathione + NADH + H+ (R06983, EC 1.1.1.284). Catalysed by S-(hydroxymethyl)glutathione dehydrogenase / alcohol dehydrogenase: LPB072_05950, LPB072_16510.
D-Glucono-1,5-lactone => D-Gluconic acid. D-Glucono-1,5-lactone + H2O <=> D-Gluconic acid (R01519, EC 3.1.1.17). Catalysed by gluconolactonase: LPB072_00900.

[Modules complete in this genome]
Serine biosynthesis, glycerate-3P => serine (M00020)
Cysteine biosynthesis, serine => cysteine (M00021)
Citrate cycle, first carbon oxidation, oxaloacetate => 2-oxoglutarate (M00010)
Glyoxylate cycle (M00012)
Glycolysis, core module involving three-carbon compounds (M00002)
PRPP biosynthesis, ribose-5P => PRPP (M00005)
Glycolysis (Embden-Meyerhof pathway), glucose => pyruvate (M00001)
Pentose phosphate pathway, non-oxidative phase, fructose-6P => ribose-5P (M00007)
Entner-Doudoroff pathway, glucose-6P => glyceraldehyde-3P + pyruvate (M00008)
Glycine cleavage system (M00621)
Phosphate acetyltransferase-acetate kinase pathway, acetyl-CoA => acetate (M00579)
CAM (Crassulacean acid metabolism), dark (M00168)
Pyruvate oxidation, pyruvate => acetyl-CoA (M00307)
Reductive pentose phosphate cycle (Calvin cycle) (M00165)
